A KEGG organism pathway
Organism: Enterobacter cloacae ECNIH4 (Prokaryotes > Bacteria > Enterobacteria > Enterobacter)
The steps and any description are KEGG's general ones. This genome's genes are matched to them by orthology.

Genes
ECNIH4_02015: peptidylprolyl isomerase [K03767; EC 5.2.1.8]

This pathway is Viral life cycle - HIV-1 - Enterobacter cloacae ECNIH4.
KEGG pathway ecln03250
Class: Genetic Information Processing > Information processing in viruses
